ATLASmodel_new (apachecolab/GEM-Generation-Pipeline): Reactions with no subsystem (part 181 of 453)
Organism: an organism or community that the file does not name
133845 reactions.

45542. R40478
   Phosphatidylethanolamine + Tricalcium phosphate <=> Orthophosphate + Acyl phosphate + 1-Acyl-sn-glycero-3-phosphoethanolamine

45543. R40479
   Phosphatidylethanolamine + Tricalcium phosphate <=> Orthophosphate + Acyl phosphate + 2-Acyl-sn-glycero-3-phosphoethanolamine

45544. R40480
   Phosphatidate + Tricalcium phosphate <=> Orthophosphate + 1-Acyl-sn-glycerol 3-phosphate + Acyl phosphate

45545. R40481
   Phosphatidate + Tricalcium phosphate <=> Orthophosphate + Acyl phosphate + 2-Acyl-sn-glycerol 3-phosphate

45546. R40487
   1-Acyl-sn-glycerol 3-phosphate + Tricalcium phosphate <=> Orthophosphate + sn-Glycerol 3-phosphate + Acyl phosphate

45547. R40489
   Phospholipid + Tricalcium phosphate <=> Orthophosphate + Acyl phosphate + Lysophospholipid

45548. R40492
   Plasmenylcholine + Tricalcium phosphate <=> Orthophosphate + Acyl phosphate + 1-(1-Alkenyl)-sn-glycero-3-phosphocholine

45549. R40505
   Steryl ester + Tricalcium phosphate <=> Orthophosphate + Sterol + Acyl phosphate

45550. R40508
   Retinyl ester + Tricalcium phosphate <=> Orthophosphate + Retinol + Acyl phosphate

45551. R40512
   CDP-acylglycerol + Tricalcium phosphate <=> Orthophosphate + CDP-glycerol + Acyl phosphate

45552. R40513
   O-Acylcarnitine + Tricalcium phosphate <=> Orthophosphate + L-Carnitine + Acyl phosphate

45553. R40519
   Phosphatidylserine + Tricalcium phosphate <=> Orthophosphate + Acyl phosphate + 1-Acyl-sn-glycero-3-phosphoserine

45554. R38766
   5'-Acylphosphoadenosine + 1-Acyl-sn-glycero-3-phosphoserine <=> AMP + Phosphatidylserine

45555. R38114
   Phosphatidylserine + 1-Alkyl-sn-glycero-3-phosphate <=> 2-Acyl-sn-glycero-3-phosphoserine + 2-Acyl-1-alkyl-sn-glycero-3-phosphate

45556. R38124
   Phosphatidylserine + 1-(1-Alkenyl)-sn-glycero-3-phosphoethanolamine <=> O-1-Alk-1-enyl-2-acyl-sn-glycero-3-phosphoethanolamine + 2-Acyl-sn-glycero-3-phosphoserine

45557. R35557
   sn-Glycero-3-phosphoethanolamine + O-1-Alk-1-enyl-2-acyl-sn-glycero-3-phosphoethanolamine <=> 1-(1-Alkenyl)-sn-glycero-3-phosphoethanolamine + 2-Acyl-sn-glycero-3-phosphoethanolamine

45558. R36916
   1-Acylglycerol + O-1-Alk-1-enyl-2-acyl-sn-glycero-3-phosphoethanolamine <=> 1-(1-Alkenyl)-sn-glycero-3-phosphoethanolamine + 1,3-Diacylglycerol

45559. R37614
   Ester + 1-(1-Alkenyl)-sn-glycero-3-phosphoethanolamine <=> Alcohol + O-1-Alk-1-enyl-2-acyl-sn-glycero-3-phosphoethanolamine

45560. R38593
   5'-Acylphosphouridine + 1-(1-Alkenyl)-sn-glycero-3-phosphoethanolamine <=> Xanthosine 5'-phosphate + O-1-Alk-1-enyl-2-acyl-sn-glycero-3-phosphoethanolamine

45561. R38631
   Glycerophosphodiester + O-1-Alk-1-enyl-2-acyl-sn-glycero-3-phosphoethanolamine <=> 1-(1-Alkenyl)-sn-glycero-3-phosphoethanolamine + Lysophospholipid

45562. R38784
   5'-Acylphosphoadenosine + 1-(1-Alkenyl)-sn-glycero-3-phosphoethanolamine <=> AMP + O-1-Alk-1-enyl-2-acyl-sn-glycero-3-phosphoethanolamine

45563. R39078
   1,2-Diacyl-3-beta-D-galactosyl-sn-glycerol + O-1-Alk-1-enyl-2-acyl-sn-glycero-3-phosphoethanolamine <=> 1-(1-Alkenyl)-sn-glycero-3-phosphoethanolamine + Acyl1-monogalactosyl-diacylglycerol

45564. R39093
   1-Alkyl-2-acetyl-sn-glycerol + O-1-Alk-1-enyl-2-acyl-sn-glycero-3-phosphoethanolamine <=> 1-O-Alkyl-2-acetyl-3-acyl-sn-glycerol + 1-(1-Alkenyl)-sn-glycero-3-phosphoethanolamine

45565. R39091
   1-Alkyl-2-acetyl-sn-glycerol + 1-Alkyl-2-acylglycerophosphoethanolamine <=> 1-O-Alkyl-2-acetyl-3-acyl-sn-glycerol + 1-Alkyl-sn-glycero-3-phosphoethanolamine

45566. R39094
   1-Alkyl-2-acetyl-sn-glycerol + 2-Acyl-1-alkyl-sn-glycero-3-phosphate <=> 1-Alkyl-sn-glycero-3-phosphate + 1-O-Alkyl-2-acetyl-3-acyl-sn-glycerol

45567. R35647
   2-Acetyl-1-alkyl-sn-glycero-3-phosphate + Caranine <=> 1-Alkyl-sn-glycero-3-phosphate + Acetylcaranine

45568. R35648
   2-Acetyl-1-alkyl-sn-glycero-3-phosphate + Lycorine <=> 1-Alkyl-sn-glycero-3-phosphate + 1-O-Acetyllycorine

45569. R35649
   2-Acetyl-1-alkyl-sn-glycero-3-phosphate + Lupeol <=> 1-Alkyl-sn-glycero-3-phosphate + Lupeol acetate

45570. R35650
   2-Acetyl-1-alkyl-sn-glycero-3-phosphate + Browniine <=> 1-Alkyl-sn-glycero-3-phosphate + Acetylbrowniine

45571. R35651
   2-Acetyl-1-alkyl-sn-glycero-3-phosphate + 14-Deacetylnudicauline <=> 1-Alkyl-sn-glycero-3-phosphate + Nudicauline

45572. R35652
   2-Acetyl-1-alkyl-sn-glycero-3-phosphate + Lycoctonine <=> 1-Alkyl-sn-glycero-3-phosphate + Tricornine

45573. R35653
   2-Acetyl-1-alkyl-sn-glycero-3-phosphate + Cucurbitacin D <=> 1-Alkyl-sn-glycero-3-phosphate + Cucurbitacin B

45574. R35654
   2-Acetyl-1-alkyl-sn-glycero-3-phosphate + Cucurbitacin F <=> 1-Alkyl-sn-glycero-3-phosphate + Cucurbitacin Q

45575. R35655
   2-Acetyl-1-alkyl-sn-glycero-3-phosphate + Cucurbitacin I <=> 1-Alkyl-sn-glycero-3-phosphate + Cucurbitacin E

45576. R35656
   2-Acetyl-1-alkyl-sn-glycero-3-phosphate + Calactin <=> 1-Alkyl-sn-glycero-3-phosphate + Asclepin

45577. R35658
   2-Acetyl-1-alkyl-sn-glycero-3-phosphate + Grayanotoxin I <=> 1-Alkyl-sn-glycero-3-phosphate + Rhodojaponin IV

45578. R35659
   2-Acetyl-1-alkyl-sn-glycero-3-phosphate + Heliettin <=> 1-Alkyl-sn-glycero-3-phosphate + Rutamarin

45579. R35660
   2-Acetyl-1-alkyl-sn-glycero-3-phosphate + Eupachlorin <=> 1-Alkyl-sn-glycero-3-phosphate + Eupachlorin acetate

45580. R35661
   2-Acetyl-1-alkyl-sn-glycero-3-phosphate + Euparotin <=> 1-Alkyl-sn-glycero-3-phosphate + Euparotin acetate

45581. R35662
   2-Acetyl-1-alkyl-sn-glycero-3-phosphate + Eupatolide <=> 1-Alkyl-sn-glycero-3-phosphate + Tulipinolide

45582. R35663
   2-Acetyl-1-alkyl-sn-glycero-3-phosphate + Helenalin <=> 1-Alkyl-sn-glycero-3-phosphate + Angustibalin

45583. R35664
   2-Acetyl-1-alkyl-sn-glycero-3-phosphate + Pleniradin <=> 1-Alkyl-sn-glycero-3-phosphate + Gaillardin

45584. R35665
   2-Acetyl-1-alkyl-sn-glycero-3-phosphate + Plenolin <=> 1-Alkyl-sn-glycero-3-phosphate + Arnicolide A

45585. R35666
   2-Acetyl-1-alkyl-sn-glycero-3-phosphate + Mukaadial <=> 1-Alkyl-sn-glycero-3-phosphate + Cinnamodial

45586. R35668
   2-Acetyl-1-alkyl-sn-glycero-3-phosphate + beta-Citronellol <=> 1-Alkyl-sn-glycero-3-phosphate + Citronellyl acetate

45587. R34155
   Cortisone + Citronellyl acetate <=> Cortisone acetate + beta-Citronellol

45588. R34118
   Cortisone + Cucurbitacin E <=> Cortisone acetate + Cucurbitacin I

45589. R34120
   Cortisone + Asclepin <=> Cortisone acetate + Calactin

45590. R34122
   Cortisone + Rhodojaponin IV <=> Cortisone acetate + Grayanotoxin I

45591. R34123
   Cortisone + Angustibalin <=> Cortisone acetate + Helenalin

45592. R34124
   Cortisone + Arnicolide A <=> Cortisone acetate + Plenolin

45593. R34125
   Cortisone + Rutamarin <=> Cortisone acetate + Heliettin

45594. R34126
   Cortisone + Eupachlorin acetate <=> Cortisone acetate + Eupachlorin

45595. R34127
   Cortisone + Euparotin acetate <=> Cortisone acetate + Euparotin

45596. R34128
   Cortisone + Gaillardin <=> Cortisone acetate + Pleniradin

45597. R34129
   Cortisone + Tulipinolide <=> Cortisone acetate + Eupatolide

45598. R34130
   Cortisone + Cinnamodial <=> Cortisone acetate + Mukaadial

45599. R34135
   Cortisone + Thymyl acetate <=> Cortisone acetate + Thymol

45600. R34141
   Cortisone + Echitovenine <=> Cortisone acetate + Minovincinine

45601. R34142
   Cortisone + 17-O-Acetylnorajmaline <=> Cortisone acetate + Norajmaline

45602. R34143
   Cortisone + Taxa-4(20),11(12)-dien-5alpha-yl acetate <=> Cortisone acetate + Taxa-4(20),11(12)-dien-5alpha-ol

45603. R34144
   Cortisone + Baccatin III <=> Cortisone acetate + 10-Deacetylbaccatin III

45604. R34145
   Cortisone + Megalomicin B <=> Cortisone acetate + Megalomicin A

45605. R34146
   Cortisone + Megalomicin C1 <=> Cortisone acetate + Megalomicin B

45606. R34149
   Cortisone + 3-O-Acetylhamayne <=> Cortisone acetate + Hamayne

45607. R34151
   Cortisone + 2-O-Acetylpseudolycorine <=> Cortisone acetate + Pseudolycorine

45608. R34157
   Cortisone + alpha-Terpinyl acetate <=> Cortisone acetate + (R)-(+)-alpha-Terpineol

45609. R34173
   Cortisone + (Z)-3-Hexen-1-ol acetate <=> Cortisone acetate + 3-Hexenol

45610. R126979
   H2O + Cortisone acetate <=> Acetate + Cortisone

45611. R117831
   Acetate + Lipoyl-[acp] <=> Lipoate + Acetyl-[acyl-carrier protein]

45612. R42128
   H2O + Acetyl-[acyl-carrier protein] + delta1-Piperideine-2-carboxylate <=> Thiol + 6-Acetamido-2-oxohexanoate

45613. R42019
   alpha-Aminoadipoyl-S-acyl enzyme + 7-Aminocephalosporanic acid <=> Thiol + Cephalosporin C

45614. R42027
   Leukotriene D4 + gamma-L-Glutamyl-[acp] <=> Thiol + Leukotriene C4

45615. R42029
   Leukotriene E4 + gamma-L-Glutamyl-[acp] <=> Thiol + Leukotriene F4

45616. R42042
   Hypoglycin + gamma-L-Glutamyl-[acp] <=> Thiol + Hypoglycin B

45617. R42068
   gamma-L-Glutamyl-[acp] + 4-Aminobutyryl-[acp] <=> Thiol + 4-(gamma-L-Glutamylamino)butanoyl-[acp]

45618. R42129
   H2O + Acetyl-[acyl-carrier protein] + 2,3,4,5-Tetrahydrodipicolinate <=> Thiol + N-Acetyl-L-2-amino-6-oxopimelate

45619. R42275
   H2O + Acetyl-[acyl-carrier protein] + 7-Methyl-3-oxo-6-octenoyl-CoA <=> Thiol + 3-Hydroxy-3-(4-methylpent-3-en-1-yl)glutaryl-CoA

45620. R42276
   H2O + Acetyl-[acyl-carrier protein] + 2-Oxopimelate <=> Thiol + (R)-(Homo)3-citrate

45621. R42131
   H2O + [Dihydrolipoyllysine-residue acetyltransferase] S-acetyldihydrolipoyllysine + 2-Oxopimelate <=> Dihydrolipoylprotein + (R)-(Homo)3-citrate

45622. R42189
   H2O + S-Acetyldihydrolipoamide + 2-Oxopimelate <=> Dihydrolipoamide + (R)-(Homo)3-citrate

45623. R42218
   H2O + S-Acetylthioethanolamine + 2-Oxopimelate <=> Cysteamine + (R)-(Homo)3-citrate

45624. R132164
   (R)-(Homo)3-citrate <=> Acetate + 2-Oxopimelate

45625. R131295
   2-Oxopimelate <=> CO2 + Adipate semialdehyde

45626. R47719
   6-Aminohexanoate + S-Adenosyl-4-methylthio-2-oxobutanoate <=> S-Adenosyl-L-methionine|S-Adenosylmethionine|AdoMet|SAM| + Adipate semialdehyde

45627. R47684
   S-Adenosyl-L-methionine|S-Adenosylmethionine|AdoMet|SAM| + L-2-Amino-6-oxoheptanedioate <=> LL-2,6-Diaminoheptanedioate + S-Adenosyl-4-methylthio-2-oxobutanoate

45628. R47685
   S-Adenosyl-L-methionine|S-Adenosylmethionine|AdoMet|SAM| + 3-Iodo-4-hydroxyphenylpyruvate <=> 3-Iodo-L-tyrosine + S-Adenosyl-4-methylthio-2-oxobutanoate

45629. R10760
   L-Tyrosine <=> Iodide + 3-Iodo-L-tyrosine

45630. R10767
   3-Iodo-L-tyrosine <=> Iodide + 3,5-Diiodo-L-tyrosine

45631. R10770
   Thyroglobulin triiodothyronine <=> Iodide + [Thyroglobulin]-L-thyroxine

45632. R22385
   2 H+ + [Thyroglobulin]-L-thyroxine <=> Iodide + Thyroglobulin triiodothyronine

45633. R10772
   Metsulfuron-methyl <=> Iodide + Iodosulfuron-methyl-sodium

45634. R22367
   2 H+ + Iodosulfuron-methyl-sodium <=> Iodide + Metsulfuron-methyl

45635. R10896
   Hydrogen peroxide|H2O2|Oxydol| + Iodide + Alkane <=> 2 H2O + RI

45636. R10911
   2 H2O <=> Hydrogen peroxide|H2O2|Oxydol| + 2 Iodide

45637. R10673
   Hydrogen peroxide|H2O2|Oxydol| + Alprostadil <=> 2 H2O + (13E)-11alpha-Hydroxy-9,15-dioxoprost-13-enoate

45638. R10674
   Hydrogen peroxide|H2O2|Oxydol| + (15S)-15-Hydroxy-5,8,11-cis-13-trans-eicosatetraenoate <=> 2 H2O + 15-OxoETE

45639. R10678
   Hydrogen peroxide|H2O2|Oxydol| + 2-Hydroxyethanesulfonate <=> 2 H2O + Sulfoacetaldehyde

45640. R48099
   Oxaloacetate + Taurine <=> L-Aspartate + Sulfoacetaldehyde

45641. R41404
   L-Aspartate + S-Acetyldihydrolipoamide <=> Dihydrolipoamide + N-Acetyl-L-aspartate

45642. R41072
   S-Acetyldihydrolipoamide + Pyruvate oxime <=> CO2 + Dihydrolipoamide + Diacetylmonoxime

45643. R41165
   2-Hydroxymuconate + S-(2-Methylpropanoyl)-dihydrolipoamide <=> CO2 + Dihydrolipoamide + 7-Methyl-2-hydroxy-6-oxoocta-2,4-dienoate

45644. R19685
   2 NADPH + Oxygen + H+ + 2-Hydroxy-3-carboxy-6-oxo-7-methylocta-2,4-dienoate <=> H2O + 2 NADP+|NADP|Nicotinamideadenine dinucleotide phosphate|beta-Nicotinamideadenine dinucleotide phosphate|TPN|Triphosphopyridinenucleotide| + HCO3-|Bicarbonate|Hydrogencarbonate|Acidcarbonate| + 7-Methyl-2-hydroxy-6-oxoocta-2,4-dienoate

45645. R19586
   2 NADPH + Oxygen + H+ + 5-Hydroxyindolepyruvate <=> H2O + 2 NADP+|NADP|Nicotinamideadenine dinucleotide phosphate|beta-Nicotinamideadenine dinucleotide phosphate|TPN|Triphosphopyridinenucleotide| + HCO3-|Bicarbonate|Hydrogencarbonate|Acidcarbonate| + 5-Hydroxyindoleacetaldehyde

45646. R19588
   2 NADPH + Oxygen + H+ + 5-(3'-Carboxy-3'-oxopropyl)-4,6-dihydroxypicolinate <=> H2O + 2 NADP+|NADP|Nicotinamideadenine dinucleotide phosphate|beta-Nicotinamideadenine dinucleotide phosphate|TPN|Triphosphopyridinenucleotide| + HCO3-|Bicarbonate|Hydrogencarbonate|Acidcarbonate| + 5-(2'-Formylethyl)-4,6-dihydroxypicolinate

45647. R19698
   2 NADPH + Oxygen + H+ + trans-3-Chloroacrylic acid <=> H2O + 2 NADP+|NADP|Nicotinamideadenine dinucleotide phosphate|beta-Nicotinamideadenine dinucleotide phosphate|TPN|Triphosphopyridinenucleotide| + HCO3-|Bicarbonate|Hydrogencarbonate|Acidcarbonate| + Vinyl chloride

45648. R126836
   H2O + Inosine-5'-carboxylate <=> HCO3-|Bicarbonate|Hydrogencarbonate|Acidcarbonate| + Inosine

45649. R127539
   H2O + Carboxyphosphate <=> Orthophosphate + HCO3-|Bicarbonate|Hydrogencarbonate|Acidcarbonate|

45650. R129649
   HCO3-|Bicarbonate|Hydrogencarbonate|Acidcarbonate| + Aminoimidazole ribotide <=> H2O + 5-Carboxyamino-1-(5-phospho-D-ribosyl)imidazole

45651. R129891
   H2O + Urea-1-carboxylate <=> Urea + HCO3-|Bicarbonate|Hydrogencarbonate|Acidcarbonate|

45652. R130104
   H2O + Carboxybiotin-carboxyl-carrier protein <=> HCO3-|Bicarbonate|Hydrogencarbonate|Acidcarbonate| + [Acetyl-CoA,carbon-dioxide ligase (ADP-forming)]

45653. R130197
   H2O + N-(Carboxyaminomethyl)urea <=> HCO3-|Bicarbonate|Hydrogencarbonate|Acidcarbonate| + N-(Aminomethyl)urea

45654. R130602
   2 H2O + Cyanate <=> Ammonia + HCO3-|Bicarbonate|Hydrogencarbonate|Acidcarbonate|

45655. R130830
   H2O + 3-Dehydro-L-gulonate 6-phosphate <=> D-Ribulose 5-phosphate + HCO3-|Bicarbonate|Hydrogencarbonate|Acidcarbonate|

45656. R63912
   CoA|CoenzymeA|CoA-SH| + D-Ribulose 5-phosphate <=> Dephospho-CoA + D-Ribulose 1,5-bisphosphate

45657. R64103
   Diphosphate + D-Ribulose 1,5-bisphosphate <=> D-Ribulose 5-phosphate + Polyphosphate

45658. R63977
   CoA|CoenzymeA|CoA-SH| + Ribulose <=> D-Ribulose 5-phosphate + Dephospho-CoA

45659. R64146
   Diphosphate + D-Ribulose 5-phosphate <=> Polyphosphate + Ribulose

45660. R64470
   UDP + D-Ribulose 5-phosphate <=> UTP + Ribulose

45661. R64804
   AMP + Ribulose <=> D-Ribulose 5-phosphate + Adenosine

45662. R64428
   UDP + D-Ribulose 1,5-bisphosphate <=> UTP + D-Ribulose 5-phosphate

45663. R64741
   AMP + D-Ribulose 5-phosphate <=> Adenosine + D-Ribulose 1,5-bisphosphate

45664. R64931
   AMP + D-Ribulose 1,5-bisphosphate <=> ADP + D-Ribulose 5-phosphate

45665. R64976
   AMP + D-Ribulose 5-phosphate <=> ADP + Ribulose

45666. R65338
   D-Glucose + D-Ribulose 5-phosphate <=> D-Glucose 6-phosphate + Ribulose

45667. R65815
   GDP + D-Ribulose 5-phosphate <=> GTP + Ribulose

45668. R66049
   DNA + D-Ribulose 5-phosphate <=> 5'-Phospho-DNA + Ribulose

45669. R65257
   D-Glucose + 5'-Phosphooligonucleotide <=> D-Glucose 6-phosphate + 5'-Phospho-DNA

45670. R65407
   D-Glucose + 5'-Phospho-DNA <=> DNA + D-Glucose 6-phosphate

45671. R46375
   Double-stranded DNA + dTDP-glucose <=> DNA + dTDP + Glucosylated DNA

45672. R46377
   Double-stranded DNA + NDP-hexose <=> DNA + NDP + Glucosylated DNA

45673. R46378
   Double-stranded DNA + Polyprenylphosphate-glucose <=> DNA + Polyprenyl phosphate + Glucosylated DNA

45674. R46379
   Double-stranded DNA + beta-D-Mannosylphosphodecaprenol <=> DNA + Glucosylated DNA + Decaprenol phosphate

45675. R46380
   Double-stranded DNA + beta-D-Glucosyl-1-phosphoundecaprenol <=> DNA + all-trans-Undecaprenyl phosphate + Glucosylated DNA

45676. R46381
   Double-stranded DNA + alpha-D-Galactosyl-diphosphoundecaprenol <=> DNA + Glucosylated DNA + di-trans,poly-cis-Undecaprenyl diphosphate

45677. R46382
   Double-stranded DNA + 6-(D-Glucose-1-phospho)-D-mannosylglycoprotein <=> DNA + Glucosylated DNA + 6-Phospho-beta-D-galactoside

45678. R47268
   Orthophosphate + Glucosylated DNA <=> DNA + D-Glucose 1-phosphate

45679. R46190
   Orthophosphate + 13-Sophorosyloxydocosanoic acid <=> D-Glucose 1-phosphate + 13-beta-D-Glucosyloxydocosanoate

45680. R46191
   D-Glucose 1-phosphate + 5-(D-Galactosyloxy)-L-lysine-procollagen <=> Orthophosphate + 1,2-D-Glucosyl-5-D-(galactosyloxy)-L-lysine-procollagen

45681. R45610
   di-trans,poly-cis-Undecaprenyl diphosphate + 1,2-D-Glucosyl-5-D-(galactosyloxy)-L-lysine-procollagen <=> 5-(D-Galactosyloxy)-L-lysine-procollagen + alpha-D-Galactosyl-diphosphoundecaprenol

45682. R46515
   Procollagen 5-hydroxy-L-lysine + Polyprenylphosphate-glucose <=> Polyprenyl phosphate + 5-(D-Galactosyloxy)-L-lysine-procollagen

45683. R46516
   Procollagen 5-hydroxy-L-lysine + beta-D-Mannosylphosphodecaprenol <=> Decaprenol phosphate + 5-(D-Galactosyloxy)-L-lysine-procollagen

45684. R46337
   D-Glycerate + beta-D-Mannosylphosphodecaprenol <=> Decaprenol phosphate + 2(alpha-D-Mannosyl)-D-glycerate

45685. R46354
   Sterol + beta-D-Mannosylphosphodecaprenol <=> Decaprenol phosphate + Sterol 3-beta-D-glucoside

45686. R46359
   Mannitol + beta-D-Mannosylphosphodecaprenol <=> Decaprenol phosphate + Lactitol dihydrate

45687. R42452
   UDP-glucose + Mannitol <=> UDP + Lactitol dihydrate

45688. R43140
   Mannitol + ADP-glucose <=> ADP + Lactitol dihydrate

45689. R43865
   GDP-mannose + Mannitol <=> GDP + Lactitol dihydrate

45690. R44256
   Mannitol + CDP-glucose <=> CDP + Lactitol dihydrate

45691. R44831
   Mannitol + dTDP-glucose <=> dTDP + Lactitol dihydrate

45692. R45216
   NDP + Lactitol dihydrate <=> Mannitol + NDP-hexose

45693. R45139
   NDP + Betanin <=> NDP-hexose + Betanidin

45694. R45140
   NDP + Bougainvillein-r-I <=> NDP-hexose + Betanin

45695. R45141
   NDP + Gomphrenin-I <=> NDP-hexose + Betanidin

45696. R45144
   NDP + Pelargonin <=> NDP-hexose + Pelargonidin 3-O-glucoside

45697. R45145
   NDP + Scillaren A <=> NDP-hexose + Proscillaridin

45698. R43851
   GDP-L-fucose + Scillarenin <=> GDP + Proscillaridin

45699. R44679
   dTDP-glucose + Proscillaridin <=> dTDP + Scillaren A

45700. R44321
   dTDP + Dihydrozeatin-O-glucoside <=> dTDP-glucose + Dihydrozeatin

45701. R45476
   di-trans,poly-cis-Undecaprenyl diphosphate + Dihydrozeatin-O-glucoside <=> Dihydrozeatin + alpha-D-Galactosyl-diphosphoundecaprenol

45702. R45891
   5-Phospho-alpha-D-ribose 1-diphosphate + Dihydrozeatin <=> Diphosphate + Dihydrozeatin riboside monophosphate

45703. R59982
   ATP + Dihydrozeatin riboside <=> ADP + Dihydrozeatin riboside monophosphate

45704. R62427
   ATP + Dihydrozeatin riboside monophosphate <=> Adenosine tetraphosphate + Dihydrozeatin riboside

45705. R62732
   NADPH + Dihydrozeatin riboside <=> NADH|DPNH|Reducednicotinamide adenine dinucleotide| + Dihydrozeatin riboside monophosphate

45706. R62980
   NADP+|NADP|Nicotinamideadenine dinucleotide phosphate|beta-Nicotinamideadenine dinucleotide phosphate|TPN|Triphosphopyridinenucleotide| + Dihydrozeatin riboside <=> NAD+|NAD|Nicotinamideadenine dinucleotide|DPN|Diphosphopyridinenucleotide|Nadide| + Dihydrozeatin riboside monophosphate

45707. R63307
   Orthophosphate + Dihydrozeatin riboside monophosphate <=> Diphosphate + Dihydrozeatin riboside

45708. R63802
   CoA|CoenzymeA|CoA-SH| + Dihydrozeatin riboside <=> Dephospho-CoA + Dihydrozeatin riboside monophosphate

45709. R64045
   Diphosphate + Dihydrozeatin riboside monophosphate <=> Polyphosphate + Dihydrozeatin riboside

45710. R64373
   UDP + Dihydrozeatin riboside monophosphate <=> UTP + Dihydrozeatin riboside

45711. R64633
   AMP + Dihydrozeatin riboside <=> Adenosine + Dihydrozeatin riboside monophosphate

45712. R64874
   AMP + Dihydrozeatin riboside monophosphate <=> ADP + Dihydrozeatin riboside

45713. R65165
   D-Glucose + Dihydrozeatin riboside monophosphate <=> D-Glucose 6-phosphate + Dihydrozeatin riboside

45714. R65723
   GDP + Dihydrozeatin riboside monophosphate <=> GTP + Dihydrozeatin riboside

45715. R65960
   DNA + Dihydrozeatin riboside monophosphate <=> 5'-Phospho-DNA + Dihydrozeatin riboside

45716. R66221
   RNA + Dihydrozeatin riboside <=> tRNA + Dihydrozeatin riboside monophosphate

45717. R66463
   RNA + Dihydrozeatin riboside monophosphate <=> (5')ppPur-mRNA + Dihydrozeatin riboside

45718. R66726
   3'-Phosphoadenylyl sulfate|3'-Phosphoadenosine5'-phosphosulfate|3'-Phospho-5'-adenylylsulfate|PAPS| + Dihydrozeatin riboside <=> Adenylyl sulfate + Dihydrozeatin riboside monophosphate

45719. R66976
   Adenosine 3',5'-bisphosphate + Dihydrozeatin riboside <=> AMP + Dihydrozeatin riboside monophosphate

45720. R66977
   Adenosine 3',5'-bisphosphate + Dihydrozeatin riboside <=> 3'-AMP + Dihydrozeatin riboside monophosphate

45721. R63472
   Orthophosphate + Adenosine 3',5'-bisphosphate <=> Diphosphate + 3'-AMP

45722. R63869
   CoA|CoenzymeA|CoA-SH| + 3'-AMP <=> Adenosine 3',5'-bisphosphate + Dephospho-CoA

45723. R63471
   Orthophosphate + Adenosine 3',5'-bisphosphate <=> Diphosphate + AMP

45724. R64128
   Diphosphate + Adenosine 3',5'-bisphosphate <=> AMP + Polyphosphate

45725. R60483
   ATP + Diphosphate <=> ADP + Polyphosphate

45726. R60693
   ATP + Adenosine tetraphosphate <=> Polyphosphate + P1,P4-Bis(5'-adenosyl)tetraphosphate

45727. R60629
   ADP + P1,P4-Bis(5'-adenosyl)tetraphosphate <=> ATP + P1,P3-Bis(5'-adenosyl) triphosphate

45728. R60298
   ADP + O-Hexanoyl-adnosine monophosphate <=> Hexanoic acid + P1,P3-Bis(5'-adenosyl) triphosphate

45729. R117816
   L-Glutamate + Hexanoyl-[acp] <=> Hexanoic acid + gamma-L-Glutamyl-[acp]

45730. R117873
   Acetate + Hexanoyl-[acp] <=> Hexanoic acid + Acetyl-[acyl-carrier protein]

45731. R117998
   Succinyl-CoA + Hexanoic acid <=> Succinate + Hexanoyl-CoA

45732. R118128
   Carboxylate + Hexanoyl-CoA <=> Acyl-CoA|Acylcoenzyme A| + Hexanoic acid

45733. R118233
   Malonate + Hexanoyl-CoA <=> Malonyl-CoA + Hexanoic acid

45734. R118390
   Hexanoic acid + beta-Alanyl-CoA <=> beta-Alanine + Hexanoyl-CoA

45735. R118610
   Biotin + Hexanoyl-CoA <=> Hexanoic acid + Biotinyl-CoA

45736. R118677
   Butanoic acid + Hexanoyl-CoA <=> Butanoyl-CoA + Hexanoic acid

45737. R118643
   Butanoyl-CoA + 2-Methylbutyrate <=> Butanoic acid + 2-Methylbutanoyl-CoA

45738. R118644
   Butanoic acid + 3-[(3aS,4S,7aS)-7a-Methyl-1,5-dioxo-octahydro-1H-inden-4-yl]propanoyl-CoA <=> Butanoyl-CoA + 3-[(3aS,4S,7aS)-7a-Methyl-1,5-dioxo-octahydro-1H-inden-4-yl]propanoate

45739. R118645
   Butanoic acid + beta-Phenylalanoyl-CoA <=> Butanoyl-CoA + L-beta-Phenylalanine

45740. R118646
   Butanoic acid + 3-Oxodecanoyl-CoA <=> Butanoyl-CoA + 3-Oxodecanoate

45741. R118647
   Butanoic acid + (S)-3-Hydroxyoctanoyl-CoA <=> Butanoyl-CoA + 3-Hydroxyoctanoate

45742. R118648
   Butanoic acid + 3-Hydroxyisovaleryl-CoA <=> Butanoyl-CoA + 3-Hydroxyisovalerate

45743. R118649
   Butanoic acid + (25S)-3-Oxocholest-4-en-26-oyl-CoA <=> Butanoyl-CoA + (25S)-3-Oxocholest-4-en-26-oate

45744. R118650
   Butanoyl-CoA + (S)-Malate <=> Butanoic acid + L-Malyl-CoA

45745. R118651
   Butanoyl-CoA + Citrate <=> Butanoic acid + (3S)-Citryl-CoA

45746. R118653
   Butanoic acid + Lactoyl-CoA <=> Butanoyl-CoA + (S)-Lactate

45747. R118654
   Butanoic acid + Arachidonyl-CoA <=> Butanoyl-CoA + Arachidonate

45748. R118655
   Butanoyl-CoA + 3-Oxopropanoate <=> Butanoic acid + 3-Oxopropionyl-CoA

45749. R118657
   Butanoyl-CoA + L-Carnitine <=> Butanoic acid + L-Carnitinyl-CoA

45750. R118213
   Malonate + L-Carnitinyl-CoA <=> Malonyl-CoA + L-Carnitine

45751. R40524
   O-Propanoylcarnitine + Tricalcium phosphate <=> Orthophosphate + L-Carnitine + Propanoyl phosphate

45752. R127868
   Orthophosphate + Propanoate <=> H2O + Propanoyl phosphate

45753. R128053
   H2O + Propionyladenylate <=> Adenosine + Propanoyl phosphate

45754. R63095
   NADP+|NADP|Nicotinamideadenine dinucleotide phosphate|beta-Nicotinamideadenine dinucleotide phosphate|TPN|Triphosphopyridinenucleotide| + Adenosine <=> NAD+|NAD|Nicotinamideadenine dinucleotide|DPN|Diphosphopyridinenucleotide|Nadide| + AMP

45755. R21916
   H2O + NAD+|NAD|Nicotinamideadenine dinucleotide|DPN|Diphosphopyridinenucleotide|Nadide| + (+)-alpha-Santalene <=> NADH|DPNH|Reducednicotinamide adenine dinucleotide| + H+ + alpha-Santalol

45756. R21926
   H2O + NAD+|NAD|Nicotinamideadenine dinucleotide|DPN|Diphosphopyridinenucleotide|Nadide| + 20-Oxo-5-O-beta-mycaminosyltylactone <=> NADH|DPNH|Reducednicotinamide adenine dinucleotide| + H+ + 5-O-beta-D-Mycaminosyltylonolide

45757. R21951
   NADH|DPNH|Reducednicotinamide adenine dinucleotide| + H+ + Lactoyl-CoA <=> H2O + NAD+|NAD|Nicotinamideadenine dinucleotide|DPN|Diphosphopyridinenucleotide|Nadide| + Propanoyl-CoA

45758. R21971
   NADH|DPNH|Reducednicotinamide adenine dinucleotide| + H+ + (S)-4-Hydroxymandelate <=> H2O + NAD+|NAD|Nicotinamideadenine dinucleotide|DPN|Diphosphopyridinenucleotide|Nadide| + 4-Hydroxyphenylacetate

45759. R21972
   NADH|DPNH|Reducednicotinamide adenine dinucleotide| + H+ + 1-Octanol <=> H2O + NAD+|NAD|Nicotinamideadenine dinucleotide|DPN|Diphosphopyridinenucleotide|Nadide| + Octane

45760. R21334
   Oxygen + 2 H+ + Octane <=> H2O + 1-Octanol

45761. R129512
   Glutathione + 1-Octanol <=> H2O + S-Octyl GSH

45762. R131497
   Nonanoic acid <=> CO2 + Octane

45763. R21973
   NADH|DPNH|Reducednicotinamide adenine dinucleotide| + H+ + 16alpha-Hydroxyestrone <=> H2O + NAD+|NAD|Nicotinamideadenine dinucleotide|DPN|Diphosphopyridinenucleotide|Nadide| + Estrone

45764. R21976
   NADH|DPNH|Reducednicotinamide adenine dinucleotide| + H+ + 3-Hydroxypropanal <=> H2O + NAD+|NAD|Nicotinamideadenine dinucleotide|DPN|Diphosphopyridinenucleotide|Nadide| + Propanal

45765. R22023
   NADH|DPNH|Reducednicotinamide adenine dinucleotide| + H+ + 10-Hydroxyloganin <=> H2O + NAD+|NAD|Nicotinamideadenine dinucleotide|DPN|Diphosphopyridinenucleotide|Nadide| + Loganin

45766. R20590
   Oxygen + 2 H+ + Deoxyloganin <=> H2O + Loganin

45767. R22034
   NADH|DPNH|Reducednicotinamide adenine dinucleotide| + H+ + 20-OH-Leukotriene B4 <=> H2O + NAD+|NAD|Nicotinamideadenine dinucleotide|DPN|Diphosphopyridinenucleotide|Nadide| + Leukotriene B4

45768. R21349
   Oxygen + 2 H+ + Leukotriene B4 <=> H2O + 20-OH-Leukotriene B4

45769. R22035
   NADH|DPNH|Reducednicotinamide adenine dinucleotide| + H+ + (R)-Mandelamide <=> H2O + NAD+|NAD|Nicotinamideadenine dinucleotide|DPN|Diphosphopyridinenucleotide|Nadide| + 2-Phenylacetamide

45770. R20495
   Oxygen + 2 H+ + 2-Phenylacetamide <=> H2O + (R)-Mandelamide

45771. R130387
   H2O + (R)-Mandelamide <=> CO2 + Ammonia + Benzyl alcohol

45772. R33098
   Benzyl alcohol + (Z)-3-Hexen-1-ol acetate <=> 3-Hexenol + Benzyl acetate

45773. R126535
   H2O + Benzyl acetate <=> Acetate + Benzyl alcohol

45774. R117832
   Acetate + [Dihydrolipoyllysine-residue succinyltransferase] S-succinyldihydrolipoyllysine <=> Succinate + [Dihydrolipoyllysine-residue acetyltransferase] S-acetyldihydrolipoyllysine

45775. R41837
   L-2,4-Diaminobutanoate + [Dihydrolipoyllysine-residue acetyltransferase] S-acetyldihydrolipoyllysine <=> Dihydrolipoylprotein + N(gamma)-Acetyldiaminobutyrate

45776. R41848
   O-Acetylneuraminic acid + [Dihydrolipoyllysine-residue acetyltransferase] S-acetyldihydrolipoyllysine <=> Dihydrolipoylprotein + N-Acetyl-9-O-acetylneuraminate

45777. R41902
   N-Hydroxy-4-aminobiphenyl + [Dihydrolipoyllysine-residue acetyltransferase] S-acetyldihydrolipoyllysine <=> Dihydrolipoylprotein + N-Hydroxy-4-acetylaminobiphenyl

45778. R41956
   D-Galactosamine 1-phosphate + [Dihydrolipoyllysine-residue acetyltransferase] S-acetyldihydrolipoyllysine <=> Dihydrolipoylprotein + N-Acetyl-D-glucosamine 1-phosphate

45779. R41958
   Ribosomal-protein L-alanine + [Dihydrolipoyllysine-residue acetyltransferase] S-acetyldihydrolipoyllysine <=> Dihydrolipoylprotein + Ribosomal-protein N-acetyl-L-alanine

45780. R41960
   L-2-Amino-6-oxoheptanedioate + [Dihydrolipoyllysine-residue succinyltransferase] S-succinyldihydrolipoyllysine <=> Dihydrolipoylprotein + N-Succinyl-2-L-amino-6-oxoheptanedioate

45781. R41961
   L-2-Amino-6-oxoheptanedioate + [Dihydrolipoyllysine-residue acetyltransferase] S-acetyldihydrolipoyllysine <=> Dihydrolipoylprotein + N-Acetyl-L-2-amino-6-oxopimelate

45782. R41963
   2-Deoxystreptamine antibiotic + [Dihydrolipoyllysine-residue acetyltransferase] S-acetyldihydrolipoyllysine <=> Dihydrolipoylprotein + N3'-Acetyl-2-deoxystreptamine antibiotic

45783. R42012
   dTDP-4-amino-4,6-dideoxy-D-glucose + [Dihydrolipoyllysine-residue acetyltransferase] S-acetyldihydrolipoyllysine <=> Dihydrolipoylprotein + dTDP-4-acetamido-4,6-dideoxy-D-glucose

45784. R42013
   Heparan sulfate alpha-D-glucosaminide + [Dihydrolipoyllysine-residue acetyltransferase] S-acetyldihydrolipoyllysine <=> Dihydrolipoylprotein + Heparan sulfate N-acetyl-alpha-D-glucosaminide

45785. R42014
   UDP-2-acetamido-4-amino-2,4,6-trideoxy-alpha-D-glucose + [Dihydrolipoyllysine-residue acetyltransferase] S-acetyldihydrolipoyllysine <=> Dihydrolipoylprotein + UDP-2,4-bis(acetamido)-2,4,6-trideoxy-beta-L-altropyranose

45786. R41697
   S-Acetyldihydrolipoamide + UDP-2-acetamido-4-amino-2,4,6-trideoxy-alpha-D-glucose <=> Dihydrolipoamide + UDP-2,4-bis(acetamido)-2,4,6-trideoxy-beta-L-altropyranose

45787. R41879
   S-Acetylthioethanolamine + UDP-2-acetamido-4-amino-2,4,6-trideoxy-alpha-D-glucose <=> Cysteamine + UDP-2,4-bis(acetamido)-2,4,6-trideoxy-beta-L-altropyranose

45788. R41858
   S-Acetylthioethanolamine + Deacetylcolchicine <=> Cysteamine + Colchicine

45789. R41862
   S-Acetylthioethanolamine + 1-O-[2-(L-Cysteinamido)-2-deoxy-alpha-D-glucopyranosyl]-1D-myo-inositol <=> Cysteamine + Mycothiol

45790. R41863
   S-Acetylthioethanolamine + Peptidoglycan-D-glucosamine <=> Cysteamine + Peptidoglycan(N-acetyl-D-glucosamine)

45791. R41864
   S-Acetylthioethanolamine + UDP-2-acetamido-3-amino-2,3-dideoxy-alpha-D-glucuronate <=> Cysteamine + UDP-2,3-diacetamido-2,3-dideoxy-alpha-D-glucuronate

45792. R41865
   S-Acetylthioethanolamine + GDP-4-amino-4,6-dideoxy-alpha-D-mannose <=> Cysteamine + GDP-4-acetamido-4,6-dideoxy-alpha-D-mannose

45793. R41867
   S-Acetylthioethanolamine + C20913 <=> Cysteamine + C20912

45794. R41870
   S-Acetylthioethanolamine + L-2-Amino-6-oxoheptanedioate <=> Cysteamine + N-Acetyl-L-2-amino-6-oxopimelate

45795. R41871
   S-Acetylthioethanolamine + N-Hydroxy-4-aminobiphenyl <=> Cysteamine + N-Hydroxy-4-acetylaminobiphenyl

45796. R41872
   S-Acetylthioethanolamine + D-Galactosamine 1-phosphate <=> Cysteamine + N-Acetyl-D-glucosamine 1-phosphate

45797. R41873
   S-Acetylthioethanolamine + Ribosomal-protein L-alanine <=> Cysteamine + Ribosomal-protein N-acetyl-L-alanine

45798. R41874
   S-Acetylthioethanolamine + 2-Deoxystreptamine antibiotic <=> Cysteamine + N3'-Acetyl-2-deoxystreptamine antibiotic

45799. R41876
   S-Acetylthioethanolamine + dTDP-4-amino-4,6-dideoxy-D-glucose <=> Cysteamine + dTDP-4-acetamido-4,6-dideoxy-D-glucose

45800. R41878
   S-Acetylthioethanolamine + Heparan sulfate alpha-D-glucosaminide <=> Cysteamine + Heparan sulfate N-acetyl-alpha-D-glucosaminide

45801. R41880
   S-Acetylthioethanolamine + L-2-Amino-4-(hydroxymethylphosphinyl)butanoate <=> Cysteamine + N-Acetylphosphinothricin

45802. R41881
   S-Acetylthioethanolamine + Phenethylamine <=> Cysteamine + N-(2-Phenylethyl)-acetamide

45803. R41882
   S-Acetylthioethanolamine + Indoxyl <=> Cysteamine + N-Acetylindoxyl

45804. R41884
   S-Acetylthioethanolamine + 3-Aminopropanal <=> Cysteamine + 3-Acetamidopropanal

45805. R41885
   S-Acetylthioethanolamine + UDP-3-O-(3-hydroxytetradecanoyl)-D-glucosamine <=> Cysteamine + UDP-3-O-(3-hydroxytetradecanoyl)-N-acetylglucosamine

45806. R41886
   S-Acetylthioethanolamine + Leukotriene E4 <=> Cysteamine + N-Acetylleukotriene E4

45807. R41887
   S-Acetylthioethanolamine + Bialaphos <=> Cysteamine + N-Acetylbialaphos

45808. R41888
   S-Acetylthioethanolamine + Neuraminic acid <=> N-Acetylneuraminate + Cysteamine

45809. R41889
   S-Acetylthioethanolamine + Muramic acid <=> Cysteamine + N-Acetylmuramate

45810. R41891
   S-Acetylthioethanolamine + N6,N6,O-Tridemethylpuromycin-5'-phosphate <=> Cysteamine + N-Acetyl-N6,N6,O-tridemethylpuromycin-5'-phosphate

45811. R41892
   S-Acetylthioethanolamine + Isoniazid <=> Cysteamine + N-Acetylisoniazid

45812. R41893
   S-Acetylthioethanolamine + Deacetylisoipecoside <=> Cysteamine + Ipecoside

45813. R41896
   S-Acetylthioethanolamine + 4-Aminobiphenyl <=> Cysteamine + 4-Acetylaminobiphenyl

45814. R41897
   S-Acetylthioethanolamine + Leu-leu-tyr <=> Cysteamine + N-Acetyl-leu-leu-tyr

45815. R41898
   S-Acetylthioethanolamine + Leucyl-leucine <=> Cysteamine + N-Acetyl-leucyl-leucine

45816. R41899
   S-Acetylthioethanolamine + LY201116 <=> Cysteamine + NAC

45817. R41900
   S-Acetylthioethanolamine + dTDP-3-amino-3,6-dideoxy-D-glucose <=> Cysteamine + dTDP-3-acetamido-3,6-dideoxy-alpha-D-galactopyranose

45818. R41901
   S-Acetylthioethanolamine + 4-Chloroaniline <=> Cysteamine + 4-Chloroacetanilide

45819. R41719
   S-Acetyldihydrolipoamide + 4-Chloroaniline <=> Dihydrolipoamide + 4-Chloroacetanilide

45820. R42049
   4-Chloroaniline + [Dihydrolipoyllysine-residue acetyltransferase] S-acetyldihydrolipoyllysine <=> Dihydrolipoylprotein + 4-Chloroacetanilide

45821. R130325
   H2O + 4-Chloroacetanilide <=> Acetate + 4-Chloroaniline

45822. R22511
   2 H+ + 3,4-Dichloroaniline <=> Cl- + 4-Chloroaniline

45823. R130465
   H2O + 4-Chloroaniline <=> Ammonia + 4-Chlorophenol

45824. R129537
   H2O + 4-Chloronitrobenzene <=> Nitrite + 4-Chlorophenol

45825. R131172
   H2O + 4-Chlorophenol <=> Hydroquinone + Cl-

45826. R43658
   GDP-mannose + Hydroquinone <=> GDP + Arbutin

45827. R44578
   dTDP + Arbutin <=> Hydroquinone + dTDP-glucose

45828. R45692
   di-trans,poly-cis-Undecaprenyl diphosphate + Arbutin <=> Hydroquinone + alpha-D-Galactosyl-diphosphoundecaprenol

45829. R45328
   Cellotetraose + di-trans,poly-cis-Undecaprenyl diphosphate <=> Polysaccharide + alpha-D-Galactosyl-diphosphoundecaprenol

45830. R45329
   Raucaffricine + di-trans,poly-cis-Undecaprenyl diphosphate <=> Vomilenine + alpha-D-Galactosyl-diphosphoundecaprenol

45831. R63559
   Orthophosphate + Raucaffricine <=> D-Glucose 1-phosphate + Vomilenine

45832. R46192
   D-Glucose 1-phosphate + D-Galactosyl-(1->4)-beta-D-glucosyl-R <=> Orthophosphate + D-Galactosyl-(1->3)-beta-D-galactosyl-(1->4)-beta-D-glucosyl-R

45833. R43662
   GDP + D-Galactosyl-(1->3)-beta-D-galactosyl-(1->4)-beta-D-glucosyl-R <=> GDP-mannose + D-Galactosyl-(1->4)-beta-D-glucosyl-R

45834. R44546
   dTDP + D-Galactosyl-(1->4)-beta-D-glucosyl-R <=> beta-D-Galactoside + dTDP-glucose

45835. R43142
   UDP + 4-(N-Acetyl-beta-D-glucosaminyl)-beta-D-mannosyl-R <=> UDP-N-acetyl-alpha-D-glucosamine|UDP-N-acetyl-D-glucosamine|UDP-N-acetylglucosamine| + beta-D-Galactoside

45836. R43146
   UDP + alpha-N-Acetyl-D-glucosaminyl-(1->4)-beta-D-glucuronosyl-(1->3)-beta-D-galactosyl-(1->3)-beta-D-galactosyl-(1->4)-beta-D-xylosylproteoglycan <=> UDP-N-acetyl-alpha-D-glucosamine|UDP-N-acetyl-D-glucosamine|UDP-N-acetylglucosamine| + 3-beta-D-Glucuronosyl-3-beta-D-galactosyl-4-beta-D-galactosyl-O-beta-D-xylosylprotein

45837. R42979
   UDP-glucuronate + 3-beta-D-Galactosyl-4-beta-D-galactosyl-O-beta-D-xylosylprotein <=> UDP + 3-beta-D-Glucuronosyl-3-beta-D-galactosyl-4-beta-D-galactosyl-O-beta-D-xylosylprotein

45838. R43634
   GDP + 3-beta-D-Glucuronosyl-3-beta-D-galactosyl-4-beta-D-galactosyl-O-beta-D-xylosylprotein <=> GDP-D-mannuronate + 3-beta-D-Galactosyl-4-beta-D-galactosyl-O-beta-D-xylosylprotein

45839. R44554
   dTDP + 3-beta-D-Glucuronosyl-3-beta-D-galactosyl-4-beta-D-galactosyl-O-beta-D-xylosylprotein <=> dTDP-D-galacturonate + 3-beta-D-Galactosyl-4-beta-D-galactosyl-O-beta-D-xylosylprotein

45840. R44518
   dTDP + Bilirubin-glucuronoside <=> Bilirubin + dTDP-D-galacturonate

45841. R44565
   dTDP + Estradiol-17alpha 3-D-glucuronoside <=> Estradiol-17beta + dTDP-D-galacturonate

45842. R44585
   dTDP-D-galacturonate + N,6-O-Disulfo-D-glucosamine <=> dTDP + 3-D-Glucuronosyl-N2,6-disulfo-beta-D-glucosamine

45843. R44328
   dTDP + Glucofrangulin A <=> dTDP-glucose + Frangulin A

45844. R44329
   dTDP-glucose + Cymarin <=> dTDP + k-Strophanthin-beta

45845. R42619
   UDP-glucose + Cymarin <=> UDP + k-Strophanthin-beta

45846. R43421
   GDP-mannose + Cymarin <=> GDP + k-Strophanthin-beta

45847. R44680
   dTDP-glucose + k-Strophanthin-beta <=> dTDP + k-Strophanthoside

45848. R44330
   dTDP + p-Coumaroyl-D-glucose <=> 4-Coumarate + dTDP-glucose

45849. R18210
   2 NADPH + Oxygen + H+ + Cyanidin 3-O-(6-O-p-coumaroyl)glucoside-5-O-glucoside <=> H2O + 2 NADP+|NADP|Nicotinamideadenine dinucleotide phosphate|beta-Nicotinamideadenine dinucleotide phosphate|TPN|Triphosphopyridinenucleotide| + 4-Coumarate + Cyanin

45850. R17084
   NADPH + Oxygen + H+ + 4-Nitrobenzoic acid <=> H2O + NADP+|NADP|Nicotinamideadenine dinucleotide phosphate|beta-Nicotinamideadenine dinucleotide phosphate|TPN|Triphosphopyridinenucleotide| + CO2 + 4-Nitrophenol

45851. R17091
   NADPH + Oxygen + H+ + 3-Phosphonooxypyruvate <=> H2O + NADP+|NADP|Nicotinamideadenine dinucleotide phosphate|beta-Nicotinamideadenine dinucleotide phosphate|TPN|Triphosphopyridinenucleotide| + CO2 + 2-Phosphoglycolate

45852. R17120
   NADPH + Oxygen + H+ + 2-Oxohexanoic acid <=> H2O + NADP+|NADP|Nicotinamideadenine dinucleotide phosphate|beta-Nicotinamideadenine dinucleotide phosphate|TPN|Triphosphopyridinenucleotide| + CO2 + Pentanoate

45853. R17122
   NADPH + Oxygen + H+ + 6-Hydroxynicotinate <=> H2O + NADP+|NADP|Nicotinamideadenine dinucleotide phosphate|beta-Nicotinamideadenine dinucleotide phosphate|TPN|Triphosphopyridinenucleotide| + CO2 + 2,5-Dihydroxypyridine

45854. R17141
   NADPH + Oxygen + H+ + L-2-Amino-6-oxoheptanedioate <=> H2O + NADP+|NADP|Nicotinamideadenine dinucleotide phosphate|beta-Nicotinamideadenine dinucleotide phosphate|TPN|Triphosphopyridinenucleotide| + CO2 + L-2-Aminoadipate

45855. R17296
   NADPH + Oxygen + H+ + Eupacunin <=> H2O + NADP+|NADP|Nicotinamideadenine dinucleotide phosphate|beta-Nicotinamideadenine dinucleotide phosphate|TPN|Triphosphopyridinenucleotide| + Eupacunoxin